Exchange and demand reactions in an organism or community that the file does not name
Subsystem of iEZ481_2024 (JuBiotech/Supplement_to_Heinzel_et_al._MaxEnt_2024), a genome-scale metabolic model of an organism or community that the file does not name. It holds 10 reactions.

Boundary reactions, extracellular, leaves the system: hom-L.

Boundary reactions, extracellular, both ways: pi.

Boundary reactions, cytoplasm, leaves the system: coa.

Boundary reactions, extracellular, closed by default: malt.

Boundary reactions, cytoplasm, closed by default: C140ACP; C150ACP; C160ACP; C180ACP; C161ACP; C181ACP.